Cardiolipin Biosynthesis CL(12:0/a-13:0/i-14:0/15:0) (SMP0266332)

Organism: Mus musculus
Category: Metabolite Pathway / Metabolic

Description:
Cardiolipin (CL) is an important component of the inner mitochondrial membrane where it constitutes about 20% of the total lipid composition. It is essential for the optimal function of numerous enzymes that are involved in mitochondrial energy metabolism (Wikipedia). Cardiolipin biosynthesis occurs mainly in the mitochondria, but there also exists an alternative synthesis route for CDP-diacylglycerol that takes place in the endoplasmic reticulum. This second route may supplement this pathway. All membrane-localized enzymes are coloured dark green in the image. First, dihydroxyacetone phosphate (or glycerone phosphate) from glycolysis is used by the cytosolic enzyme glycerol-3-phosphate dehydrogenase [NAD(+)] to synthesize sn-glycerol 3-phosphate. Second, the mitochondrial outer membrane enzyme glycerol-3-phosphate acyltransferase esterifies an acyl-group to the sn-1 position of sn-glycerol 3-phosphate to form 1-acyl-sn-glycerol 3-phosphate (lysophosphatidic acid or LPA). Third, the enzyme 1-acyl-sn-glycerol-3-phosphate acyltransferase converts LPA into phosphatidic acid (PA or 1,2-diacyl-sn-glycerol 3-phosphate) by esterifying an acyl-group to the sn-2 position of the glycerol backbone. PA is then transferred to the inner mitochondrial membrane to continue cardiolipin synthesis. Fourth, magnesium-dependent phosphatidate cytidylyltransferase catalyzes the conversion of PA into CDP-diacylglycerol. Fifth, CDP-diacylglycerol--glycerol-3-phosphate 3-phosphatidyltransferase synthesizes phosphatidylglycerophosphate (PGP). Sixth, phosphatidylglycerophosphatase and protein-tyrosine phosphatase dephosphorylates PGP to form phosphatidylglycerol (PG). Last, cardiolipin synthase catalyzes the synthesis of cardiolipin by transferring a phosphatidyl group from a second CDP-diacylglycerol to PG. It requires a divalent metal cation cofactor.

References:
PMID 3027100, PMID 3755721, PMID 3015943, PMID 1721057, PMID 16682971, PMID 16141072